Pathway: Biosynthesis of nucleotide sugars - Pomacea canaliculata (golden apple snail)
KEGG pathway pcan01250
Organism: Pomacea canaliculata (golden apple snail) (Eukaryotes > Animals > other Protostomes > Mollusks)
Derived from the reference map by orthology, which does not show that the pathway is active here.
Class: Pathway map

## UDP-GlcNAc biosynthesis, eukaryotes, Fru-6P => UDP-GlcNAc (module M00892, complete in this genome)
1. D-Fructose 6-phosphate => D-Glucosamine 6-phosphate. L-Glutamine + D-Fructose 6-phosphate <=> L-Glutamate + D-Glucosamine 6-phosphate (R00768, EC 2.6.1.16). Catalysed by glutamine---fructose-6-phosphate transaminase (isomerizing): 112564409.
2. D-Glucosamine 6-phosphate => N-Acetyl-D-glucosamine 6-phosphate. Acetyl-CoA + D-Glucosamine 6-phosphate <=> CoA + N-Acetyl-D-glucosamine 6-phosphate (R02058, EC 2.3.1.4). Catalysed by glucosamine-phosphate N-acetyltransferase: 112571261.
3. N-Acetyl-D-glucosamine 6-phosphate <=> N-Acetyl-alpha-D-glucosamine 1-phosphate (R08193, EC 5.4.2.3). Catalysed by phosphoacetylglucosamine mutase: 112564462.
4. N-Acetyl-alpha-D-glucosamine 1-phosphate => UDP-N-acetyl-alpha-D-glucosamine. UTP + N-Acetyl-alpha-D-glucosamine 1-phosphate <=> Diphosphate + UDP-N-acetyl-alpha-D-glucosamine (R00416, EC 2.7.7.23). Catalysed by UDP-N-acetylglucosamine/UDP-N-acetylgalactosamine diphosphorylase: 112560596.

## UDP-Glc biosynthesis, Glc => UDP-Glc (module M00549, complete in this genome)
1. alpha-D-Glucose => alpha-D-Glucose 6-phosphate. ATP + alpha-D-Glucose <=> ADP + alpha-D-Glucose 6-phosphate (R01786, EC 2.7.1.1). Catalysed by hexokinase: 112565245, 112565246.
2. alpha-D-Glucose 6-phosphate => D-Glucose 1-phosphate. D-Glucose 1-phosphate <=> alpha-D-Glucose 6-phosphate (R00959, EC 5.4.2.2). Catalysed by phosphoglucomutase: 112574254; phosphoglucomutase / phosphopentomutase: 112558872.
3. D-Glucose 1-phosphate => UDP-glucose. UTP + D-Glucose 1-phosphate <=> Diphosphate + UDP-glucose (R00289, EC 2.7.7.9). Catalysed by UTP--glucose-1-phosphate uridylyltransferase: 112571345.

## GDP-Man biosynthesis, Man => GDP-Man (module M01015, complete in this genome)
1. D-Mannose => D-Mannose 6-phosphate. ATP + D-Mannose <=> ADP + D-Mannose 6-phosphate (R01326, EC 2.7.1.1). Catalysed by hexokinase: 112565245, 112565246.
2. D-Mannose 6-phosphate <=> D-Mannose 1-phosphate (R01818, EC 5.4.2.8). Catalysed by phosphomannomutase: 112562183.
3. D-Mannose 1-phosphate => GDP-mannose. GTP + D-Mannose 1-phosphate <=> Diphosphate + GDP-mannose (R00885, EC 2.7.7.13). Catalysed by mannose-1-phosphate guanylyltransferase: 112556094, 112571964.

## UDP-Gal biosynthesis, Gal => UDP-Gal (module M00554, complete in this genome)
1. alpha-D-Galactose => alpha-D-Galactose 1-phosphate. ATP + alpha-D-Galactose <=> ADP + alpha-D-Galactose 1-phosphate (R01092, EC 2.7.1.6). Catalysed by galactokinase: 112557176.
2. alpha-D-Galactose 1-phosphate => UDP-alpha-D-galactose. UDP-glucose + alpha-D-Galactose 1-phosphate <=> D-Glucose 1-phosphate + UDP-alpha-D-galactose (R00955, EC 2.7.7.12). Catalysed by UDPglucose--hexose-1-phosphate uridylyltransferase: 112553718.

## GDP-L-Fuc biosynthesis, GDP-Man => GDP-L-Fuc (module M01016, complete in this genome)
1. GDP-mannose => GDP-4-dehydro-6-deoxy-D-mannose. GDP-mannose <=> GDP-4-dehydro-6-deoxy-D-mannose + H2O (R00888, EC 4.2.1.47). Catalysed by GDPmannose 4,6-dehydratase: 112576729.
2. GDP-4-dehydro-6-deoxy-D-mannose => GDP-L-fucose. GDP-L-fucose + NADP+ <=> GDP-4-dehydro-6-deoxy-D-mannose + NADPH + H+ (R05692, EC 1.1.1.271). Catalysed by GDP-L-fucose synthase: 112566602.

## GDP-L-Fuc biosynthesis, L-Fuc => GDP-L-Fuc (module M01001, complete in this genome)
1. L-Fucose => L-Fucose 1-phosphate. ATP + L-Fucose <=> ADP + L-Fucose 1-phosphate (R03161, EC 2.7.1.52). Catalysed by fucokinase: 112576778.
2. L-Fucose 1-phosphate => GDP-L-fucose. GTP + L-Fucose 1-phosphate <=> Diphosphate + GDP-L-fucose (R01951, EC 2.7.7.30). Catalysed by fucose-1-phosphate guanylyltransferase: 112558636.

## UDP-Xyl/L-Ara biosynthesis, UDP-Glc => UDP-Xyl => UDP-L-Ala (module M00997, partly present)
1. UDP-glucose => UDP-glucuronate. UDP-glucose + H2O + 2 NAD+ <=> UDP-glucuronate + 2 NADH + 2 H+ (R00286, EC 1.1.1.22). Catalysed by UDPglucose 6-dehydrogenase: 112559054.
2. UDP-glucuronate => UDP-D-xylose. UDP-glucuronate <=> UDP-D-xylose + CO2 (R01384, EC 4.1.1.35). Catalysed by UDP-glucuronate decarboxylase: 112554767.
3. UDP-D-xylose <=> UDP-L-arabinose. Reaction R01473. No gene is listed for this step.

## Further reactions
* D-Fructose 6-phosphate <=> D-Mannose 6-phosphate. D-Mannose 6-phosphate <=> D-Fructose 6-phosphate (R00772, EC 5.3.1.8). Catalysed by mannose-6-phosphate isomerase: 112555878.
* N-Acetyl-alpha-D-galactosamine 1-phosphate => UDP-N-acetyl-D-galactosamine. UTP + N-Acetyl-alpha-D-galactosamine 1-phosphate <=> Diphosphate + UDP-N-acetyl-D-galactosamine (R10183, EC 2.7.7.83). Catalysed by UDP-N-acetylglucosamine/UDP-N-acetylgalactosamine diphosphorylase: 112560596.
* myo-Inositol => D-Glucuronate. myo-Inositol + Oxygen <=> D-Glucuronate + H2O (R01184, EC 1.13.99.1). Catalysed by inositol oxygenase: 112558078.
* N-Acetyl-D-glucosamine => N-Acetyl-D-glucosamine 6-phosphate. ATP + N-Acetyl-D-glucosamine <=> ADP + N-Acetyl-D-glucosamine 6-phosphate (R01201, EC 2.7.1.59). Catalysed by N-acetylglucosamine kinase: 112563494.
* UDP-glucose <=> UDP-alpha-D-galactose (R00291, EC 5.1.3.2). Catalysed by UDP-glucose 4-epimerase: 112573492, 112574266.
* alpha-D-Glucose 6-phosphate <=> D-Fructose 6-phosphate (R13199, EC 5.3.1.9). Catalysed by glucose-6-phosphate isomerase: 112576813.
* D-Fructose => D-Fructose 6-phosphate. ATP + D-Fructose <=> ADP + D-Fructose 6-phosphate (R00760, EC 2.7.1.1). Catalysed by hexokinase: 112565245, 112565246.
* D-Glucosamine => D-Glucosamine 6-phosphate. ATP + D-Glucosamine <=> ADP + D-Glucosamine 6-phosphate (R01961, EC 2.7.1.1). Catalysed by hexokinase: 112565245, 112565246.
* N-Acetyl-D-galactosamine => N-Acetyl-alpha-D-galactosamine 1-phosphate. N-Acetyl-D-galactosamine + ATP <=> N-Acetyl-alpha-D-galactosamine 1-phosphate + ADP (R08967, EC 2.7.1.157). Catalysed by N-acetylgalactosamine kinase: 112553882.

## Modules complete in this genome
* UDP-Glc biosynthesis, Glc => UDP-Glc (M00549)
* UDP-Gal biosynthesis, Gal => UDP-Gal (M00554)
* UDP-GlcNAc biosynthesis, eukaryotes, Fru-6P => UDP-GlcNAc (M00892)
* GDP-L-Fuc biosynthesis, GDP-Man => GDP-L-Fuc (M01016)
* UDP-GlcNAc biosynthesis, GlcNAc => UDP-GlcNAc (M01003)
* GDP-Man biosynthesis, Man => GDP-Man (M01015)
* GDP-L-Fuc biosynthesis, L-Fuc => GDP-L-Fuc (M01001)
* GDP-Man biosynthesis, Fru-6P => GDP-Man (M01000)
